Fatty Acid Degradation in Limosilactobacillus reuteri
Subsystem of Lactobacillus reuteri strain 484_32 (Tjmoutinho/Lactobacillus), a genome-scale metabolic model of Limosilactobacillus reuteri. It holds 3 reactions and 6 genes.
The model file names no subsystems; reactions are grouped by the subsystem or pathway that their identifiers have in BiGG, VMH, KEGG or MetaCyc, so a group may be only a fragment of its pathway.

- NAD + (S)-3-Hydroxybutyryl-CoA ⇌ NADH + H+ + Acetoacetyl-CoA in the cytosol. (S)-3-Hydroxybutanoyl-CoA:NAD+ oxidoreductase (EC 1.1.1.211, 1.1.1.35), encoded by 1598_._176_._peg_._2674 or 1598_._176_._peg_._2674.
- 2 Acetyl-CoA ⇌ CoA + Acetoacetyl-CoA in the cytosol. Acetyl-CoA:acetyl-CoA C-acetyltransferase (EC 2.3.1.9), encoded by 1598_._176_._peg_._574 or 1598_._176_._peg_._574.
- NAD + 1-Alcohol ⇌ NADH + H+ + RCHO in the cytosol. primary_alcohol:NAD+ oxidoreductase (EC 1.1.1.1, 1.1.1.71), encoded by 1598_._176_._peg_._137 or 1598_._176_._peg_._2384 or 1598_._176_._peg_._2428 or 1598_._176_._peg_._384.